# Cardiolipin Biosynthesis CL(16:1(9Z)/20:3(11Z,14Z,17Z)/20:5(5Z,8Z,11Z,14Z,17Z)/22:6(4Z,7Z,10Z,13Z,16Z,19Z)) (SMP0210929)

Organism: Homo sapiens
Category: Metabolite Pathway / Metabolic

## Reactions among these elements
1. Dihydroxyacetone phosphate + NADH => Glycerol 3-phosphate + NAD; catalysed by Glycerol-3-phosphate dehydrogenase [NAD(+)], cytoplasmic (GPD1)

## Proteins
Glycerol-3-phosphate dehydrogenase [NAD(+)], cytoplasmic (GPD1, P21695); 1-Acyl-sn-glycerol-3-phosphate acyltransferase epsilon (AGPAT5, Q9NUQ2); Phosphatidate cytidylyltransferase 2 (CDS2, O95674); CDP-diacylglycerol--glycerol-3-phosphate 3-phosphatidyltransferase, mitochondrial (PGS1, Q32NB8); Phosphatidylglycerophosphatase and protein-tyrosine phosphatase 1 (PTPMT1, Q8WUK0); Cardiolipin synthase (CRLS1, Q9UJA2); Glycerol-3-phosphate acyltransferase

## Genes in the diagram
GPAM

## Metabolites
Coenzyme A; Cytidine monophosphate; Cytidine triphosphate; Dihydroxyacetone phosphate; Eicosatrienoyl-CoA; Glycerol 3-phosphate; Hydrogen Ion; LysoPA(16:1(9Z)/0:0); NAD; NADH; PG(16:0/16:0); Phosphate; Pyrophosphate; Water

## Summary
Cardiolipin (CL) is an important component of the inner mitochondrial membrane where it constitutes about 20% of the total lipid composition. It is essential for the optimal function of numerous enzymes that are involved in mitochondrial energy metabolism (Wikipedia). Cardiolipin biosynthesis occurs mainly in the mitochondria, but there also exists an alternative synthesis route for CDP-diacylglycerol that takes place in the endoplasmic reticulum. This second route may supplement this pathway. All membrane-localized enzymes are coloured dark green in the image. First, dihydroxyacetone phosphate (or glycerone phosphate) from glycolysis is used by the cytosolic enzyme glycerol-3-phosphate dehydrogenase [NAD(+)] to synthesize sn-glycerol 3-phosphate. Second, the mitochondrial outer membrane enzyme glycerol-3-phosphate acyltransferase esterifies an acyl-group to the sn-1 position of sn-glycerol 3-phosphate to form 1-acyl-sn-glycerol 3-phosphate (lysophosphatidic acid or LPA). Third, the enzyme 1-acyl-sn-glycerol-3-phosphate acyltransferase converts LPA into phosphatidic acid (PA or 1,2-diacyl-sn-glycerol 3-phosphate) by esterifying an acyl-group to the sn-2 position of the glycerol backbone. PA is then transferred to the inner mitochondrial membrane to continue cardiolipin synthesis. Fourth, magnesium-dependent phosphatidate cytidylyltransferase catalyzes the conversion of PA into CDP-diacylglycerol. Fifth, CDP-diacylglycerol--glycerol-3-phosphate 3-phosphatidyltransferase synthesizes phosphatidylglycerophosphate (PGP). Sixth, phosphatidylglycerophosphatase and protein-tyrosine phosphatase dephosphorylates PGP to form phosphatidylglycerol (PG). Last, cardiolipin synthase catalyzes the synthesis of cardiolipin by transferring a phosphatidyl group from a second CDP-diacylglycerol to PG. It requires a divalent metal cation cofactor.

## References
PMID 16678169, PMID 21173190, PMID 22409430, PMID 18238778, PMID 16460752, PMID 24549054, PMID 7772607, PMID 14702039, PMID 17974005